Pathway: Carbon metabolism - Leuconostoc mesenteroides subsp. mesenteroides J18
KEGG pathway lmm01200
Organism: Leuconostoc mesenteroides subsp. mesenteroides J18 (Prokaryotes > Bacteria > Bacilli > Leuconostoc)
Projected from a reference pathway through KEGG orthologs, so not all of it need apply to this organism.
Class: Pathway map

## Glycolysis, core module involving three-carbon compounds (module M00002, complete in this genome)
(1) Glycerone phosphate <=> D-Glyceraldehyde 3-phosphate. D-Glyceraldehyde 3-phosphate <=> Glycerone phosphate (R01015, EC 5.3.1.1). Catalysed by triosephosphate isomerase (TIM): MI1_00945.
(2) D-Glyceraldehyde 3-phosphate <=> 3-Phospho-D-glyceroyl phosphate. D-Glyceraldehyde 3-phosphate + Orthophosphate + NAD+ <=> 3-Phospho-D-glyceroyl phosphate + NADH + H+ (R01061, EC 1.2.1.12). Catalysed by glyceraldehyde 3-phosphate dehydrogenase (phosphorylating): MI1_01275.
(3) 3-Phospho-D-glyceroyl phosphate <=> 3-Phospho-D-glycerate. ATP + 3-Phospho-D-glycerate <=> ADP + 3-Phospho-D-glyceroyl phosphate (R01512, EC 2.7.2.3). Catalysed by phosphoglycerate kinase: MI1_08380.
(4) 3-Phospho-D-glycerate <=> 2-Phospho-D-glycerate. 2-Phospho-D-glycerate <=> 3-Phospho-D-glycerate (R01518, EC 5.4.2.11). Catalysed by 2,3-bisphosphoglycerate-dependent phosphoglycerate mutase: MI1_03600, MI1_07175, gpmA (MI1_08130).
(5) 2-Phospho-D-glycerate <=> Phosphoenolpyruvate. 2-Phospho-D-glycerate <=> Phosphoenolpyruvate + H2O (R00658, EC 4.2.1.11). Catalysed by enolase 1/2/3: eno (MI1_00950).
(6) Phosphoenolpyruvate => Pyruvate. ATP + Pyruvate <=> ADP + Phosphoenolpyruvate (R00200, EC 2.7.1.40). Catalysed by pyruvate kinase: MI1_03560.

## Pentose phosphate pathway, oxidative phase, glucose-6P => ribulose-5P (module M00006, complete in this genome)
(1) beta-D-Glucose 6-phosphate => D-Glucono-1,5-lactone 6-phosphate. beta-D-Glucose 6-phosphate + NADP+ <=> D-Glucono-1,5-lactone 6-phosphate + NADPH + H+ (R02736, EC 1.1.1.363, 1.1.1.49). Catalysed by glucose-6-phosphate 1-dehydrogenase: MI1_08840. Alternatively: beta-D-Glucose 6-phosphate + NAD+ <=> D-Glucono-1,5-lactone 6-phosphate + NADH + H+ (R10907, EC 1.1.1.363). Catalysed by glucose-6-phosphate 1-dehydrogenase: MI1_08840.
(2) D-Glucono-1,5-lactone 6-phosphate => 6-Phospho-D-gluconate. D-Glucono-1,5-lactone 6-phosphate + H2O <=> 6-Phospho-D-gluconate (R02035, EC 3.1.1.31). Catalysed by 6-phosphogluconolactonase: MI1_02975.
(3) 6-Phospho-D-gluconate => D-Ribulose 5-phosphate. 6-Phospho-D-gluconate + NADP+ <=> D-Ribulose 5-phosphate + CO2 + NADPH + H+ (R01528, EC 1.1.1.44). Catalysed by 6-phosphogluconate dehydrogenase: MI1_02465, MI1_04345. Alternatively: 6-Phospho-D-gluconate + NAD+ <=> D-Ribulose 5-phosphate + CO2 + NADH + H+ (R10221, EC 1.1.1.343). Catalysed by 6-phosphogluconate dehydrogenase: MI1_02465, MI1_04345.

## Pentose phosphate pathway, archaea, fructose-6P => ribose-5P (module M00580, complete in this genome)
(1) D-Fructose 6-phosphate <=> D-arabino-Hex-3-ulose 6-phosphate. D-arabino-Hex-3-ulose 6-phosphate <=> D-Fructose 6-phosphate (R05339, EC 5.3.1.27). Catalysed by 6-phospho-3-hexuloisomerase: MI1_09736.
(2) D-arabino-Hex-3-ulose 6-phosphate <=> D-Ribulose 5-phosphate. D-Ribulose 5-phosphate + Formaldehyde <=> D-arabino-Hex-3-ulose 6-phosphate (R05338, EC 4.1.2.43). Catalysed by 3-hexulose-6-phosphate synthase: MI1_09731.
(3) D-Ribulose 5-phosphate <=> D-Ribose 5-phosphate. D-Ribose 5-phosphate <=> D-Ribulose 5-phosphate (R01056, EC 5.3.1.6). Catalysed by ribose 5-phosphate isomerase A: MI1_00640, MI1_02850, MI1_03650.

## Cysteine biosynthesis, serine => cysteine (module M00021, complete in this genome)
(1) L-Serine => O-Acetyl-L-serine. L-Serine + Acetyl-CoA <=> O-Acetyl-L-serine + CoA (R00586, EC 2.3.1.30). Catalysed by serine O-acetyltransferase: MI1_03885, MI1_05635.
(2) O-Acetyl-L-serine + Hydrogen sulfide => L-Cysteine. O-Acetyl-L-serine + Hydrogen sulfide <=> L-Cysteine + Acetate (R00897, EC 2.5.1.47). Catalysed by cysteine synthase: MI1_05625.

## Phosphate acetyltransferase-acetate kinase pathway, acetyl-CoA => acetate (module M00579, complete in this genome)
(1) Acetyl-CoA <=> Acetyl phosphate. Acetyl-CoA + Orthophosphate <=> CoA + Acetyl phosphate (R00230, EC 2.3.1.8). Catalysed by phosphate acetyltransferase: MI1_06495.
(2) Acetyl phosphate <=> Acetate. ATP + Acetate <=> ADP + Acetyl phosphate (R00315, EC 2.7.2.1). Catalysed by acetate kinase: MI1_02065, MI1_05590.

## Pentose phosphate pathway (Pentose phosphate cycle) (module M00004, partly present)
(1) beta-D-Glucose 6-phosphate => D-Glucono-1,5-lactone 6-phosphate. Reaction R02736 (MI1_08840), as in step 1 of module M00006. Alternatively: Reaction R10907 (MI1_08840), as in step 1 of module M00006.
(2) D-Glucono-1,5-lactone 6-phosphate => 6-Phospho-D-gluconate. Reaction R02035 (MI1_02975), as in step 2 of module M00006.
(3) 6-Phospho-D-gluconate => D-Ribulose 5-phosphate. Reaction R01528 (MI1_02465, MI1_04345), as in step 3 of module M00006. Alternatively: Reaction R10221 (MI1_02465, MI1_04345), as in step 3 of module M00006.
(4) D-Ribulose 5-phosphate <=> D-Xylulose 5-phosphate (R01529, EC 5.1.3.1). Catalysed by ribulose-phosphate 3-epimerase: MI1_06710.
(5) From the product of step 3: D-Ribulose 5-phosphate <=> D-Ribose 5-phosphate. Reaction R01056 (MI1_00640, MI1_02850, MI1_03650), as in step 3 of module M00580.
(6) D-Ribose 5-phosphate + D-Xylulose 5-phosphate <=> Sedoheptulose 7-phosphate + D-Glyceraldehyde 3-phosphate. Sedoheptulose 7-phosphate + D-Glyceraldehyde 3-phosphate <=> D-Ribose 5-phosphate + D-Xylulose 5-phosphate (R01641, EC 2.2.1.1). Catalysed by transketolase: MI1_05165.
(7) Sedoheptulose 7-phosphate + D-Glyceraldehyde 3-phosphate <=> D-Erythrose 4-phosphate + D-Fructose 6-phosphate. Reaction R08575. No gene is listed for this step.
(8) D-Erythrose 4-phosphate + D-Xylulose 5-phosphate <=> D-Fructose 6-phosphate + D-Glyceraldehyde 3-phosphate. D-Fructose 6-phosphate + D-Glyceraldehyde 3-phosphate <=> D-Erythrose 4-phosphate + D-Xylulose 5-phosphate (R01067, EC 2.2.1.1). Catalysed by transketolase: MI1_05165.
(9) D-Fructose 6-phosphate <=> alpha-D-Glucose 6-phosphate. alpha-D-Glucose 6-phosphate <=> D-Fructose 6-phosphate (R13199, EC 5.3.1.9). Catalysed by glucose-6-phosphate isomerase: pgi (MI1_01515).
(10) alpha-D-Glucose 6-phosphate <=> beta-D-Glucose 6-phosphate (R02739, EC 5.3.1.9). Catalysed by glucose-6-phosphate isomerase: pgi.

## Serine biosynthesis, glycerate-3P => serine (module M00020, partly present)
(1) 3-Phospho-D-glycerate => 3-Phosphonooxypyruvate. 3-Phospho-D-glycerate + NAD+ <=> 3-Phosphonooxypyruvate + NADH + H+ (R01513, EC 1.1.1.95). Catalysed by D-3-phosphoglycerate dehydrogenase / 2-oxoglutarate reductase: MI1_01945, MI1_02230, MI1_06485.
(2) 3-Phosphonooxypyruvate => O-Phospho-L-serine. O-Phospho-L-serine + 2-Oxoglutarate <=> 3-Phosphonooxypyruvate + L-Glutamate (R04173, EC 2.6.1.52). Catalysed by phosphoserine aminotransferase: MI1_06490.
(3) O-Phospho-L-serine => L-Serine. Reaction R00582. No gene is listed for this step.

## Further reactions
  Acetyl-CoA => Malonyl-CoA. ATP + Acetyl-CoA + HCO3- <=> ADP + Orthophosphate + Malonyl-CoA (R00742, EC 6.4.1.2). Catalysed by acetyl-CoA carboxylase, biotin carboxylase subunit: MI1_01335; acetyl-CoA carboxylase carboxyl transferase subunit alpha: MI1_01345; acetyl-CoA carboxylase carboxyl transferase subunit beta: MI1_01340; acetyl-CoA carboxylase biotin carboxyl carrier protein: MI1_01325.
  Phosphoenolpyruvate => Oxaloacetate. Orthophosphate + Oxaloacetate <=> H2O + Phosphoenolpyruvate + CO2 (R00345, EC 4.1.1.31). Catalysed by phosphoenolpyruvate carboxylase: MI1_07315.
  alpha-D-Glucose => alpha-D-Glucose 6-phosphate. ATP + alpha-D-Glucose <=> ADP + alpha-D-Glucose 6-phosphate (R01786, EC 2.7.1.2). Catalysed by glucokinase: MI1_03070.
  Glycine => L-Serine. 5,10-Methylenetetrahydrofolate + Glycine + H2O <=> Tetrahydrofolate + L-Serine (R00945, EC 2.1.2.1). Catalysed by glycine hydroxymethyltransferase: glyA (MI1_03625).
  Hydroxypyruvate => D-Glycerate. D-Glycerate + NAD+ <=> Hydroxypyruvate + NADH + H+ (R01388, EC 1.1.1.29). Catalysed by glycerate dehydrogenase: MI1_04580.
  Glycine => Ammonia. Glycine + Tetrahydrofolate + NAD+ <=> 5,10-Methylenetetrahydrofolate + Ammonia + CO2 + NADH + H+ (R01221, EC 1.4.1.27). Catalysed by dihydrolipoyl dehydrogenase: MI1_03390.
  Formate + Tetrahydrofolate => 10-Formyltetrahydrofolate. Tetrahydrofolate + Formate + ATP <=> ADP + Orthophosphate + 10-Formyltetrahydrofolate (R00943, EC 6.3.4.3). Catalysed by formate--tetrahydrofolate ligase: MI1_03195.
  10-Formyltetrahydrofolate => 5,10-Methenyltetrahydrofolate. 5,10-Methenyltetrahydrofolate + H2O <=> 10-Formyltetrahydrofolate + H+ (R01655, EC 3.5.4.9). Catalysed by methylenetetrahydrofolate dehydrogenase (NADP+) / methenyltetrahydrofolate cyclohydrolase: MI1_02020.
  5,10-Methenyltetrahydrofolate => 5,10-Methylenetetrahydrofolate. 5,10-Methylenetetrahydrofolate + NADP+ <=> 5,10-Methenyltetrahydrofolate + NADPH (R01220, EC 1.5.1.5). Catalysed by methylenetetrahydrofolate dehydrogenase (NADP+) / methenyltetrahydrofolate cyclohydrolase: MI1_02020.
  5,10-Methylenetetrahydrofolate => 5-Methyltetrahydrofolate. 5-Methyltetrahydrofolate + NAD+ <=> 5,10-Methylenetetrahydrofolate + NADH + H+ (R07168, EC 1.5.1.54). Catalysed by methylenetetrahydrofolate reductase (NADH): MI1_07795.
  2-Dehydro-3-deoxy-D-gluconate => 2-Dehydro-3-deoxy-6-phospho-D-gluconate. ATP + 2-Dehydro-3-deoxy-D-gluconate <=> ADP + 2-Dehydro-3-deoxy-6-phospho-D-gluconate (R01541, EC 2.7.1.45). Catalysed by 2-dehydro-3-deoxygluconokinase: MI1_02225.
  Dihydrolipoylprotein => Lipoylprotein. Dihydrolipoylprotein + NAD+ <=> Lipoylprotein + NADH + H+ (R03815, EC 1.8.1.4). Catalysed by dihydrolipoyl dehydrogenase: MI1_03390.
  D-Ribose 5-phosphate <=> 5-Phospho-alpha-D-ribose 1-diphosphate. ATP + D-Ribose 5-phosphate <=> AMP + 5-Phospho-alpha-D-ribose 1-diphosphate (R01049, EC 2.7.6.1). Catalysed by ribose-phosphate pyrophosphokinase: MI1_03175, MI1_08520.
  Pyruvate => Acetyl-CoA. Pyruvate + CoA + NAD+ <=> Acetyl-CoA + CO2 + NADH + H+ (R00209, EC 1.2.1.104). Catalysed by pyruvate dehydrogenase E1 component subunit alpha: MI1_03375; pyruvate dehydrogenase E1 component subunit beta: MI1_03380; dihydrolipoyl dehydrogenase: MI1_03390; pyruvate dehydrogenase E2 component (dihydrolipoyllysine-residue acetyltransferase): MI1_03385.
  2-Oxoglutarate => Succinyl-CoA. 2-Oxoglutarate + CoA + NAD+ <=> Succinyl-CoA + CO2 + NADH + H+ (R08549, EC 1.2.1.105). Catalysed by dihydrolipoyl dehydrogenase: MI1_03390.
  alpha-D-Glucose 6-phosphate <=> beta-D-Fructose 6-phosphate (R02740, EC 5.3.1.9). Catalysed by glucose-6-phosphate isomerase: pgi.
  L-Serine => Ammonia + Pyruvate. L-Serine <=> Pyruvate + Ammonia (R00220, EC 4.3.1.19). Catalysed by threonine dehydratase: MI1_08545.
  D-Gluconic acid => 6-Phospho-D-gluconate. ATP + D-Gluconic acid <=> ADP + 6-Phospho-D-gluconate (R01737, EC 2.7.1.12). Catalysed by gluconokinase: MI1_02470.

## Modules complete in this genome
  Cysteine biosynthesis, serine => cysteine (M00021)
  Glycolysis, core module involving three-carbon compounds (M00002)
  PRPP biosynthesis, ribose-5P => PRPP (M00005)
  Pentose phosphate pathway, oxidative phase, glucose-6P => ribulose-5P (M00006)
  Phosphate acetyltransferase-acetate kinase pathway, acetyl-CoA => acetate (M00579)
  Pentose phosphate pathway, archaea, fructose-6P => ribose-5P (M00580)
  Pyruvate oxidation, pyruvate => acetyl-CoA (M00307)
